One subsystem of Phycisphaera-mikurensis (paromita98/RECONSTRUCTION-OF-GENOME-SCALE-METABOLIC-MODEL), a genome-scale metabolic model of Phycisphaera mikurensis: 4 reactions and 4 genes.

- H2O + L-Glutamine + PRPP → H+ + L-Glutamate + PPi + 5-Phosphoribosylamine in the cytosol. 5-phosphoribosylamine:diphosphate phospho-alpha-D-ribosyltransferase (glutamate-amidating) (EC 2.4.2.14), encoded by NC_017080_1_2053874_2052378.
- ATP + Glycine + 5-Phosphoribosylamine → H+ + ADP + Phosphate + GAR in the cytosol. 5-Phospho-D-ribosylamine:glycine ligase (ADP-forming) (EC 6.3.4.13, 6.3.1.3), encoded by NC_017080_1_326631_327905.
- H2O + ATP + L-Glutamine + N-Formyl-GAR → H+ + ADP + Phosphate + L-Glutamate + 5'-Phosphoribosylformylglycinamidine in the cytosol. 5'-Phosphoribosylformylglycinamide:L-glutamine amido-ligase (ADP-forming) (EC 6.3.5.3), encoded by NC_017080_1_860291_857934.
- ATP + 5'-Phosphoribosylformylglycinamidine → H+ + ADP + Phosphate + AIR in the cytosol. 2-(Formamido)-N1-(5-phosphoribosyl)acetamidine cyclo-ligase (ADP-forming) (EC 6.3.3.1), encoded by NC_017080_1_146200_147249.

Subsystem: 5-aminoimidazole ribonucleotide biosynthesis II